One subsystem of Oscillatoria_formosa_PCC_6407_net_KBase_model (jackmeersman/ComputationalBiologyResearch), a genome-scale metabolic model of Kamptonema formosum PCC 6407: 4 reactions and 3 genes.
The model file names no subsystems; reactions are grouped by the subsystem or pathway that their identifiers have in BiGG, VMH, KEGG or MetaCyc, so a group may be only a fragment of its pathway.

reaction | equation | compartment | EC | gene rule | PMID
rxn04779 | H2O + H+ + Cyromazine <-> NH3 + N-Cyclopropylammeline | cytosol_0 | 3.5.4.- | kb|g.32187.CDS.3782 | -
rxn04780 | H2O + H+ + N-Cyclopropylammeline <-> NH3 + N-Cyclopropylammelide | cytosol_0 | 3.5.4.- | kb|g.32187.CDS.3782 | -
rxn04781 | H2O + H+ + N-Cyclopropylammelide <-> Cyanuric acid + Cyclopropylamine | cytosol_0 | 3.5.4.- | kb|g.32187.CDS.3782 | -
biuret amidohydrolase | H2O + Biuret <-> NH3 + Allophanate | cytosol_0 | 3.5.1.84 | kb|g.32187.CDS.1098 or kb|g.32187.CDS.3351 | -

Subsystem: Atrazine degradation